succinate to cytochrome bo oxidase electron transfer in an organism or community that the file does not name
Subsystem of Mada106 (Talon-Jost/SynCom), a genome-scale metabolic model of an organism or community that the file does not name. It holds 6 reactions and 3 genes.

1. fumarate reductase, EC 1.3.5.1
   Fumarate + Menaquinol 8 → Succinate + Menaquinone 8  (cytosol)
   Genes: gnl_DSMZ_unitig_0_quiver_consensus_2559873_2559301 and (gnl_DSMZ_unitig_0_quiver_consensus_2561822_2559876 or gnl_DSMZ_unitig_0_quiver_consensus_2628142_2626586)

2. fumarate reductase complex (i.e. FRD, involved in anaerobic respiration, repressed in aerobic respiration), EC 1.3.5.1
   Succinate + Ubiquinone-8 → Fumarate + Ubiquinol-8  (cytosol)
   Genes: gnl_DSMZ_unitig_0_quiver_consensus_2561822_2559876 or gnl_DSMZ_unitig_0_quiver_consensus_2628142_2626586

3. fumarate reductase, EC 1.3.5.1
   Fumarate + 2-Demethylmenaquinol 8 → Succinate + 2-Demethylmenaquinone 8  (cytosol)
   Genes: gnl_DSMZ_unitig_0_quiver_consensus_2559873_2559301 and (gnl_DSMZ_unitig_0_quiver_consensus_2561822_2559876 or gnl_DSMZ_unitig_0_quiver_consensus_2628142_2626586)

4. Succinic dehydrogenase, EC 1.3.5.1
   Succinate + Ubiquinone-6 → Fumarate + Ubiquinol-6  (cytosol)
   Genes: gnl_DSMZ_unitig_0_quiver_consensus_2561822_2559876 or gnl_DSMZ_unitig_0_quiver_consensus_2628142_2626586

5. succinate dehydrogenase (menaquinol 7:0 proton), EC 1.3.5.1
   Fumarate [cytosol] + mql7 [extracellular space] ⇌ Succinate [cytosol] + Menaquinone 7 [extracellular space]
   Genes: gnl_DSMZ_unitig_0_quiver_consensus_2559873_2559301 and (gnl_DSMZ_unitig_0_quiver_consensus_2561822_2559876 or gnl_DSMZ_unitig_0_quiver_consensus_2628142_2626586)

6. succinate dehydrogenase (methylmenaquinol 7: 0proton), EC 1.3.5.1
   Fumarate [cytosol] + methymenaquinol 7 [extracellular space] → Succinate [cytosol] + methylmenaquinone 7 [extracellular space]
   Genes: gnl_DSMZ_unitig_0_quiver_consensus_2559873_2559301 and (gnl_DSMZ_unitig_0_quiver_consensus_2561822_2559876 or gnl_DSMZ_unitig_0_quiver_consensus_2628142_2626586)